Pathway: One carbon pool by folate - Mesomycoplasma hyorhinis GDL-1
KEGG pathway mhh00670
Organism: Mesomycoplasma hyorhinis GDL-1 (Prokaryotes > Bacteria > Mycoplasmatota > Mesomycoplasma)
Projected from a reference pathway through KEGG orthologs, so not all of it need apply to this organism.
Class: Metabolism > Metabolism of cofactors and vitamins

Reactions
  Tetrahydrofolate <=> 5,10-Methylenetetrahydrofolate. 5,10-Methylenetetrahydrofolate + Glycine + H2O <=> Tetrahydrofolate + L-Serine (R00945, EC 2.1.2.1). Catalysed by glycine hydroxymethyltransferase: glyA (MYM_0168).
  5,10-Methylenetetrahydrofolate <=> Dihydrofolate. dUMP + 5,10-Methylenetetrahydrofolate <=> Dihydrofolate + dTMP (R02101, EC 2.1.1.45). Catalysed by thymidylate synthase: thyA (MYM_0719).
  Dihydrofolate <=> Tetrahydrofolate. Tetrahydrofolate + NAD+ <=> Dihydrofolate + NADH + H+ (R00936, EC 1.5.1.3). Catalysed by dihydrofolate reductase: folA (MYM_0063), dhfR (MYM_0718).
  Dihydrofolate <=> Tetrahydrofolate. Tetrahydrofolate + NADP+ <=> Dihydrofolate + NADPH + H+ (R00939, EC 1.5.1.3). Catalysed by dihydrofolate reductase: folA, dhfR.
  Folate => Tetrahydrofolate. Tetrahydrofolate + 2 NAD+ <=> Folate + 2 NADH + 2 H+ (R00937, EC 1.5.1.3). Catalysed by dihydrofolate reductase: folA, dhfR.
  Folate => Tetrahydrofolate. Tetrahydrofolate + 2 NADP+ <=> Folate + 2 NADPH + 2 H+ (R00940, EC 1.5.1.3). Catalysed by dihydrofolate reductase: folA, dhfR.
  Folate <=> Dihydrofolate. Dihydrofolate + NAD+ <=> Folate + NADH + H+ (R02235, EC 1.5.1.3). Catalysed by dihydrofolate reductase: folA, dhfR.
  Folate <=> Dihydrofolate. Dihydrofolate + NADP+ <=> Folate + NADPH + H+ (R02236, EC 1.5.1.3). Catalysed by dihydrofolate reductase: folA, dhfR.
